Metabolic pathways - Rickettsia monacensis (part 2 of 3)
KEGG pathway rmc01100
Organism: Rickettsia monacensis (Prokaryotes > Bacteria > Alphaproteobacteria > Rickettsia)
Derived from the reference map by orthology, which does not show that the pathway is active here.

[KDO2-lipid A biosynthesis, Raetz pathway, LpxL-LpxM type (module M00060, partly present)]
9. KDO2-lipid IVA <=> Lauroyl-KDO2-lipid IV(A). Dodecanoyl-[acyl-carrier protein] + KDO2-lipid IVA <=> Lauroyl-KDO2-lipid IV(A) + Acyl-carrier protein (R05146, EC 2.3.1.241). Catalysed by Kdo2-lipid IVA lauroyltransferase/acyltransferase: RMONA_03775.
10. Lauroyl-KDO2-lipid IV(A) <=> KDO2-lipid A. Reaction R05075. No gene is listed for this step.

[Lysine biosynthesis, succinyl-DAP pathway, aspartate => lysine (module M00016, partly present)]
1. L-Aspartate <=> 4-Phospho-L-aspartate. ATP + L-Aspartate <=> ADP + 4-Phospho-L-aspartate (R00480, EC 2.7.2.4). Catalysed by aspartate kinase: lysC (RMONA_03110).
2. 4-Phospho-L-aspartate <=> L-Aspartate 4-semialdehyde. L-Aspartate 4-semialdehyde + Orthophosphate + NADP+ <=> 4-Phospho-L-aspartate + NADPH + H+ (R02291, EC 1.2.1.11). Catalysed by aspartate-semialdehyde dehydrogenase: asd2 (RMONA_04805).
3. L-Aspartate 4-semialdehyde <=> (2S,4S)-4-Hydroxy-2,3,4,5-tetrahydrodipicolinate. L-Aspartate 4-semialdehyde + Pyruvate <=> (2S,4S)-4-Hydroxy-2,3,4,5-tetrahydrodipicolinate + H2O (R10147, EC 4.3.3.7). Catalysed by 4-hydroxy-tetrahydrodipicolinate synthase: dapA (RMONA_05180).
4. (2S,4S)-4-Hydroxy-2,3,4,5-tetrahydrodipicolinate <=> 2,3,4,5-Tetrahydrodipicolinate. 2,3,4,5-Tetrahydrodipicolinate + NAD+ + H2O <=> (2S,4S)-4-Hydroxy-2,3,4,5-tetrahydrodipicolinate + NADH + H+ (R04198, EC 1.17.1.8). Catalysed by 4-hydroxy-tetrahydrodipicolinate reductase: dapB (RMONA_03420). Alternatively: 2,3,4,5-Tetrahydrodipicolinate + NADP+ + H2O <=> (2S,4S)-4-Hydroxy-2,3,4,5-tetrahydrodipicolinate + NADPH + H+ (R04199, EC 1.17.1.8). Catalysed by 4-hydroxy-tetrahydrodipicolinate reductase: dapB.
5. 2,3,4,5-Tetrahydrodipicolinate <=> N-Succinyl-2-L-amino-6-oxoheptanedioate. Succinyl-CoA + 2,3,4,5-Tetrahydrodipicolinate + H2O <=> CoA + N-Succinyl-2-L-amino-6-oxoheptanedioate (R04365, EC 2.3.1.117). Catalysed by 2,3,4,5-tetrahydropyridine-2,6-dicarboxylate N-succinyltransferase: dapD (RMONA_00675).
6. N-Succinyl-2-L-amino-6-oxoheptanedioate <=> N-Succinyl-LL-2,6-diaminoheptanedioate. Reaction R04475. No gene is listed for this step.
7. N-Succinyl-LL-2,6-diaminoheptanedioate <=> LL-2,6-Diaminoheptanedioate. N-Succinyl-LL-2,6-diaminoheptanedioate + H2O <=> Succinate + LL-2,6-Diaminoheptanedioate (R02734, EC 3.5.1.18). Catalysed by succinyl-diaminopimelate desuccinylase: dapE (RMONA_02755).
8. LL-2,6-Diaminoheptanedioate <=> meso-2,6-Diaminoheptanedioate (R02735, EC 5.1.1.7). Catalysed by diaminopimelate epimerase: dapF (RMONA_05090).
9. meso-2,6-Diaminoheptanedioate <=> L-Lysine. Reaction R00451. No gene is listed for this step.

[Pimeloyl-ACP biosynthesis, BioC-BioH pathway, malonyl-ACP => pimeloyl-ACP (module M00572, partly present)]
1. Malonyl-[acyl-carrier protein] <=> Malonyl-[acp] methyl ester. Reaction R09543. No gene is listed for this step.
2. Malonyl-[acp] methyl ester <=> 3-Ketoglutaryl-[acp] methyl ester. Malonyl-[acp] methyl ester + Malonyl-[acyl-carrier protein] <=> 3-Ketoglutaryl-[acp] methyl ester + CO2 + Acyl-carrier protein (R10115, EC 2.3.1.179). Catalysed by 3-oxoacyl-[acyl-carrier-protein] synthase II: fabF.
3. 3-Ketoglutaryl-[acp] methyl ester <=> 3-Hydroxyglutaryl-[acp] methyl ester. 3-Ketoglutaryl-[acp] methyl ester + NADPH + H+ <=> 3-Hydroxyglutaryl-[acp] methyl ester + NADP+ (R10116, EC 1.1.1.100). Catalysed by 3-oxoacyl-[acyl-carrier protein] reductase: fabG.
4. 3-Hydroxyglutaryl-[acp] methyl ester <=> Enoylglutaryl-[acp] methyl ester. 3-Hydroxyglutaryl-[acp] methyl ester <=> Enoylglutaryl-[acp] methyl ester + H2O (R10117, EC 4.2.1.59). Catalysed by 3-hydroxyacyl-[acyl-carrier-protein] dehydratase: fabZ.
5. Enoylglutaryl-[acp] methyl ester <=> Glutaryl-[acp] methyl ester. Enoylglutaryl-[acp] methyl ester + NADPH + H+ <=> Glutaryl-[acp] methyl ester + NADP+ (R10118, EC 1.3.1.10). Catalysed by enoyl-[acyl-carrier protein] reductase I: fabI.
6. Glutaryl-[acp] methyl ester <=> 3-Ketopimeloyl-[acp] methyl ester. Glutaryl-[acp] methyl ester + Malonyl-[acyl-carrier protein] <=> 3-Ketopimeloyl-[acp] methyl ester + CO2 + Acyl-carrier protein (R10119, EC 2.3.1.179). Catalysed by 3-oxoacyl-[acyl-carrier-protein] synthase II: fabF.
7. 3-Ketopimeloyl-[acp] methyl ester <=> 3-Hydroxypimeloyl-[acp] methyl ester. 3-Ketopimeloyl-[acp] methyl ester + NADPH + H+ <=> 3-Hydroxypimeloyl-[acp] methyl ester + NADP+ (R10120, EC 1.1.1.100). Catalysed by 3-oxoacyl-[acyl-carrier protein] reductase: fabG.
8. 3-Hydroxypimeloyl-[acp] methyl ester <=> Enoylpimeloyl-[acp] methyl ester. 3-Hydroxypimeloyl-[acp] methyl ester <=> Enoylpimeloyl-[acp] methyl ester + H2O (R10121, EC 4.2.1.59). Catalysed by 3-hydroxyacyl-[acyl-carrier-protein] dehydratase: fabZ.
9. Enoylpimeloyl-[acp] methyl ester <=> Pimeloyl-[acyl-carrier protein] methyl ester. Enoylpimeloyl-[acp] methyl ester + NADPH + H+ <=> Pimeloyl-[acyl-carrier protein] methyl ester + NADP+ (R10122, EC 1.3.1.10). Catalysed by enoyl-[acyl-carrier protein] reductase I: fabI.
10. Pimeloyl-[acyl-carrier protein] methyl ester <=> Pimeloyl-[acyl-carrier protein]. Reaction R09725. No gene is listed for this step.

[Ubiquinone biosynthesis, prokaryotes, chorismate (+ polyprenyl-PP) => ubiquinol (module M00117, partly present)]
1. Chorismate <=> 4-Hydroxybenzoate. Reaction R01302. No gene is listed for this step.
2. 4-Hydroxybenzoate + all-trans-Polyprenyl diphosphate <=> 4-Hydroxy-3-polyprenylbenzoate. all-trans-Polyprenyl diphosphate + 4-Hydroxybenzoate <=> 4-Hydroxy-3-polyprenylbenzoate + Diphosphate (R05000, EC 2.5.1.39). Catalysed by 4-hydroxybenzoate polyprenyltransferase: ubiA (RMONA_08605).
3. 4-Hydroxy-3-polyprenylbenzoate <=> 2-Polyprenylphenol. 2-Polyprenylphenol + CO2 <=> 4-Hydroxy-3-polyprenylbenzoate (R04985, EC 4.1.1.98). Catalysed by 4-hydroxy-3-polyprenylbenzoate decarboxylase: ubiD (RMONA_01245); flavin prenyltransferase: ubiX (RMONA_07175).
4. 2-Polyprenylphenol <=> 2-Polyprenyl-6-hydroxyphenol. Reaction R08768. No gene is listed for this step.
5. 2-Polyprenyl-6-hydroxyphenol <=> 2-Polyprenyl-6-methoxyphenol. 2-Polyprenyl-6-hydroxyphenol + S-Adenosyl-L-methionine <=> 2-Polyprenyl-6-methoxyphenol + S-Adenosyl-L-homocysteine (R08769, EC 2.1.1.222). Catalysed by 2-polyprenyl-6-hydroxyphenyl methylase / 3-demethylubiquinone-9 3-methyltransferase: ubiG_4 (RMONA_04425).
6. 2-Polyprenyl-6-methoxyphenol <=> 2-Methoxy-6-all-trans-polyprenyl-1,4-benzoquinol. 2-Polyprenyl-6-methoxyphenol + Oxygen <=> 2-Methoxy-6-all-trans-polyprenyl-1,4-benzoquinol + H2O (R12658, EC 1.14.13.-). Catalysed by 2-octaprenyl-6-methoxyphenol hydroxylase: ubiF (RMONA_06130).
7. 2-Methoxy-6-all-trans-polyprenyl-1,4-benzoquinol <=> 5-Methoxy-2-methyl-3-(all-trans-polyprenyl)benzene-1,4-diol. S-Adenosyl-L-methionine + 2-Methoxy-6-all-trans-polyprenyl-1,4-benzoquinol <=> S-Adenosyl-L-homocysteine + 5-Methoxy-2-methyl-3-(all-trans-polyprenyl)benzene-1,4-diol (R09737, EC 2.1.1.201). Catalysed by demethylmenaquinone methyltransferase / 2-methoxy-6-polyprenyl-1,4-benzoquinol methylase: ubiE (RMONA_08505).
8. 5-Methoxy-2-methyl-3-(all-trans-polyprenyl)benzene-1,4-diol <=> 3-Demethylubiquinol. 5-Methoxy-2-methyl-3-(all-trans-polyprenyl)benzene-1,4-diol + Reduced acceptor + Oxygen <=> 3-Demethylubiquinol + Acceptor + H2O (R12067, EC 1.14.99.60). Catalysed by 3-demethoxyubiquinol 3-hydroxylase: coq7 (RMONA_00655).
9. 3-Demethylubiquinol <=> Ubiquinol. S-Adenosyl-L-methionine + 3-Demethylubiquinol <=> S-Adenosyl-L-homocysteine + Ubiquinol (R12657, EC 2.1.1.64). Catalysed by 2-polyprenyl-6-hydroxyphenyl methylase / 3-demethylubiquinone-9 3-methyltransferase: ubiG_4.

[Heme biosynthesis, plants and bacteria, glutamate => heme (module M00121, partly present)]
1. L-Glutamate <=> L-Glutamyl-tRNA(Glu). tRNA(Glu) + L-Glutamate + ATP <=> L-Glutamyl-tRNA(Glu) + Diphosphate + AMP (R05578, EC 6.1.1.17). Catalysed by glutamyl-tRNA synthetase: gltX (RMONA_04420), gltX1 (RMONA_07635).
2. L-Glutamyl-tRNA(Glu) <=> (S)-4-Amino-5-oxopentanoate. Reaction R04109. No gene is listed for this step.
3. (S)-4-Amino-5-oxopentanoate <=> 5-Aminolevulinate. Reaction R02272. No gene is listed for this step.
4. 5-Aminolevulinate <=> Porphobilinogen. 2 5-Aminolevulinate <=> Porphobilinogen + 2 H2O (R00036, EC 4.2.1.24). Catalysed by porphobilinogen synthase: hemB (RMONA_07160).
5. Porphobilinogen <=> Hydroxymethylbilane. 4 Porphobilinogen + H2O <=> Hydroxymethylbilane + 4 Ammonia (R00084, EC 2.5.1.61). Catalysed by hydroxymethylbilane synthase: hemC (RMONA_04970).
6. Hydroxymethylbilane <=> Uroporphyrinogen III. Reaction R03165. No gene is listed for this step.
7. Uroporphyrinogen III <=> Coproporphyrinogen III. Uroporphyrinogen III <=> Coproporphyrinogen III + 4 CO2 (R03197, EC 4.1.1.37). Catalysed by uroporphyrinogen decarboxylase: hemE (RMONA_02175).
8. Coproporphyrinogen III <=> Protoporphyrinogen IX. Coproporphyrinogen III + Oxygen <=> Protoporphyrinogen IX + 2 CO2 + 2 H2O (R03220, EC 1.3.3.3). Catalysed by coproporphyrinogen III oxidase: hemF (RMONA_02650).
9. Protoporphyrinogen IX <=> Protoporphyrin. Protoporphyrinogen IX + 3 Acceptor <=> Protoporphyrin + 3 Reduced acceptor (R12605, EC 1.3.99.-). Catalysed by protoporphyrinogen IX oxidase: RMONA_02165.
10. Protoporphyrin <=> Heme. Protoporphyrin + Fe2+ <=> Heme + 2 H+ (R00310, EC 4.98.1.1). Catalysed by protoporphyrin/coproporphyrin ferrochelatase: hemH (RMONA_02170).

[Pyrimidine ribonucleotide biosynthesis, UMP => UDP/UTP,CDP/CTP (module M00052, partly present)]
1. UMP <=> UDP. ATP + UMP <=> ADP + UDP (R00158, EC 2.7.4.22). Catalysed by uridylate kinase: pyrH (RMONA_03455).
2. UDP <=> UTP. ATP + UDP <=> ADP + UTP (R00156, EC 2.7.4.6). Catalysed by nucleoside-diphosphate kinase: ndk.
3. UTP <=> CTP. Reaction R00571 or R00573. No gene is listed for this step.
4. CTP <=> CDP. ATP + CDP <=> ADP + CTP (R00570, EC 2.7.4.6). Catalysed by nucleoside-diphosphate kinase: ndk.

[CMP-KDO biosynthesis, ribulose-5P => CMP-KDO (module M00063, partly present)]
1. D-Ribulose 5-phosphate <=> D-Arabinose 5-phosphate. D-Arabinose 5-phosphate <=> D-Ribulose 5-phosphate (R01530, EC 5.3.1.13). Catalysed by arabinose-5-phosphate isomerase: kdsD (RMONA_06795).
2. D-Arabinose 5-phosphate <=> 3-Deoxy-D-manno-octulosonate 8-phosphate. 3-Deoxy-D-manno-octulosonate 8-phosphate + Orthophosphate <=> Phosphoenolpyruvate + D-Arabinose 5-phosphate + H2O (R03254, EC 2.5.1.55). Catalysed by 2-dehydro-3-deoxyphosphooctonate aldolase (KDO 8-P synthase): kdsA (RMONA_02580).
3. 3-Deoxy-D-manno-octulosonate 8-phosphate <=> 3-Deoxy-D-manno-octulosonate. Reaction R03350. No gene is listed for this step.
4. 3-Deoxy-D-manno-octulosonate <=> CMP-3-deoxy-D-manno-octulosonate. CTP + 3-Deoxy-D-manno-octulosonate <=> Diphosphate + CMP-3-deoxy-D-manno-octulosonate (R03351, EC 2.7.7.38). Catalysed by 3-deoxy-manno-octulosonate cytidylyltransferase (CMP-KDO synthetase): kdsB (RMONA_05930).

[C1-unit interconversion, prokaryotes (module M00140, partly present)]
1. Tetrahydrofolate <=> 5,10-Methylenetetrahydrofolate. 5,10-Methylenetetrahydrofolate + Glycine + H2O <=> Tetrahydrofolate + L-Serine (R00945, EC 2.1.2.1). Catalysed by glycine hydroxymethyltransferase: glyA (RMONA_03165).
2. 5,10-Methylenetetrahydrofolate <=> 5,10-Methenyltetrahydrofolate. 5,10-Methylenetetrahydrofolate + NADP+ <=> 5,10-Methenyltetrahydrofolate + NADPH (R01220, EC 1.5.1.5). Catalysed by methylenetetrahydrofolate dehydrogenase (NADP+) / methenyltetrahydrofolate cyclohydrolase: folD (RMONA_06900).
3. 5,10-Methenyltetrahydrofolate <=> 10-Formyltetrahydrofolate. 5,10-Methenyltetrahydrofolate + H2O <=> 10-Formyltetrahydrofolate + H+ (R01655, EC 3.5.4.9). Catalysed by methylenetetrahydrofolate dehydrogenase (NADP+) / methenyltetrahydrofolate cyclohydrolase: folD.
4. 10-Formyltetrahydrofolate <=> Tetrahydrofolate. Reaction R00943. No gene is listed for this step.

[Fatty acid biosynthesis, initiation (module M00082, partly present)]
1. Acetyl-CoA <=> Malonyl-CoA. Reaction R00742. No gene is listed for this step.
2. Malonyl-CoA <=> Malonyl-[acyl-carrier protein]. Malonyl-CoA + Acyl-carrier protein <=> CoA + Malonyl-[acyl-carrier protein] (R01626, EC 2.3.1.39). Catalysed by [acyl-carrier-protein] S-malonyltransferase: fabD (RMONA_03310).
3. From the substrate of step 1: Acetyl-CoA <=> Acetyl-[acyl-carrier protein]. Reaction R01624. No gene is listed for this step.
4. Acetyl-[acyl-carrier protein] + Malonyl-[acyl-carrier protein] <=> Acetoacetyl-[acp]. Reaction R04355 (fabF), as in step 1 of module M00083.
* Alternative to steps 3-4: Acetyl-CoA + Malonyl-[acyl-carrier protein] <=> Acetoacetyl-[acp]. Acetyl-CoA + Malonyl-[acyl-carrier protein] <=> Acetoacetyl-[acp] + CoA + CO2 (R10707, EC 2.3.1.180). Catalysed by 3-oxoacyl-[acyl-carrier-protein] synthase III: fabH (RMONA_00515).

[Adenine ribonucleotide biosynthesis, IMP => ADP,ATP (module M00049, partly present)]
1. IMP <=> N6-(1,2-Dicarboxyethyl)-AMP. Reaction R01135. No gene is listed for this step.
2. N6-(1,2-Dicarboxyethyl)-AMP <=> AMP. Reaction R01083. No gene is listed for this step.
3. AMP <=> ADP. ATP + AMP <=> 2 ADP (R00127, EC 2.7.4.3). Catalysed by adenylate kinase: adk (RMONA_08115).
4. ADP <=> ATP. ATP + NDP <=> ADP + Nucleoside triphosphate (R00331, EC 2.7.4.6). Catalysed by nucleoside-diphosphate kinase: ndk.

[Guanine ribonucleotide biosynthesis, IMP => GDP,GTP (module M00050, partly present)]
1. IMP <=> Xanthosine 5'-phosphate. Reaction R01130. No gene is listed for this step.
2. Xanthosine 5'-phosphate <=> GMP. Reaction R01230 or R01231. No gene is listed for this step.
3. GMP <=> GDP. ATP + GMP <=> ADP + GDP (R00332, EC 2.7.4.8). Catalysed by guanylate kinase: gmk (RMONA_00555).
4. GDP <=> GTP. ATP + GDP <=> ADP + GTP (R00330, EC 2.7.4.6). Catalysed by nucleoside-diphosphate kinase: ndk.

[GDP-Man biosynthesis, Man => GDP-Man (module M01015, partly present)]
1. D-Mannose <=> D-Mannose 6-phosphate. Reaction R01326. No gene is listed for this step.
2. D-Mannose 6-phosphate <=> D-Mannose 1-phosphate (R01818, EC 5.4.2.8). Catalysed by phosphomannomutase: algC (RMONA_06815).
3. D-Mannose 1-phosphate <=> GDP-mannose. GTP + D-Mannose 1-phosphate <=> Diphosphate + GDP-mannose (R00885, EC 2.7.7.13). Catalysed by mannose-1-phosphate guanylyltransferase: rfbM (RMONA_08515).

[Further reactions]
* 3-Oxohexanoyl-CoA <=> Butanoyl-CoA + Acetyl-CoA. Acetyl-CoA + Butanoyl-CoA <=> CoA + 3-Oxohexanoyl-CoA (R01177, EC 2.3.1.9). Catalysed by acetyl-CoA C-acetyltransferase: phbA (RMONA_03085).
* Acetoacetyl-CoA <=> Acetyl-CoA. 2 Acetyl-CoA <=> CoA + Acetoacetyl-CoA (R00238, EC 2.3.1.9). Catalysed by acetyl-CoA C-acetyltransferase: phbA.
* Propanoyl-CoA <=> (S)-Methylmalonyl-CoA. ATP + Propanoyl-CoA + HCO3- <=> ADP + Orthophosphate + (S)-Methylmalonyl-CoA (R01859, EC 6.4.1.3). Catalysed by propionyl-CoA carboxylase alpha subunit: accA1 (RMONA_04465); propionyl-CoA carboxylase beta subunit: accD5 (RMONA_04460).
* D-Ribose 5-phosphate <=> D-Ribulose 5-phosphate (R01056, EC 5.3.1.6). Catalysed by ribose 5-phosphate isomerase B: rpiB (RMONA_04650).
* 5'-Methylthioadenosine <=> S-Methyl-5-thio-D-ribose 1-phosphate. 5'-Methylthioadenosine + Orthophosphate <=> Adenine + S-Methyl-5-thio-D-ribose 1-phosphate (R01402, EC 2.4.2.28). Catalysed by purine-nucleoside/S-methyl-5'-thioadenosine phosphorylase / adenosine deaminase: yfiH (RMONA_06750).
* 1-(5-Phospho-D-ribosyl)-5-amino-4-imidazolecarboxylate <=> 1-(5'-Phosphoribosyl)-5-amino-4-(N-succinocarboxamide)-imidazole. ATP + 1-(5-Phospho-D-ribosyl)-5-amino-4-imidazolecarboxylate + L-Aspartate <=> ADP + Orthophosphate + 1-(5'-Phosphoribosyl)-5-amino-4-(N-succinocarboxamide)-imidazole (R04591, EC 6.3.2.6). Catalysed by phosphoribosylaminoimidazole-succinocarboxamide synthase: purC (RMONA_00255).
* trans-Anhydromevalonate 5-phosphate <=> Isopentenyl phosphate. trans-Anhydromevalonate 5-phosphate <=> Isopentenyl phosphate + CO2 (R12895, EC 4.1.1.126). Catalysed by flavin prenyltransferase: ubiX.
* 3-Methyl-2-oxobutanoic acid <=> L-Valine. L-Valine + 2-Oxoglutarate <=> 3-Methyl-2-oxobutanoic acid + L-Glutamate (R01214, EC 2.6.1.42). Catalysed by branched-chain amino acid aminotransferase: ilvE (RMONA_05175).
* (S)-3-Methyl-2-oxopentanoic acid <=> L-Isoleucine. L-Isoleucine + 2-Oxoglutarate <=> (S)-3-Methyl-2-oxopentanoic acid + L-Glutamate (R02199, EC 2.6.1.42). Catalysed by branched-chain amino acid aminotransferase: ilvE.
* 5-Oxopentanoate <=> Glutarate. 5-Oxopentanoate + NAD+ + H2O <=> Glutarate + NADH + H+ (R02401, EC 1.2.1.20). Catalysed by succinate-semialdehyde dehydrogenase / glutarate-semialdehyde dehydrogenase: gabD (RMONA_05315).
* Glycine <=> Ammonia. Glycine + Tetrahydrofolate + NAD+ <=> 5,10-Methylenetetrahydrofolate + Ammonia + CO2 + NADH + H+ (R01221, EC 1.4.1.27). Catalysed by dihydrolipoyl dehydrogenase: lpd, lpd3.
* Guanosine <=> alpha-D-Ribose 1-phosphate. Guanosine + Orthophosphate <=> Guanine + alpha-D-Ribose 1-phosphate (R02147, EC 2.4.2.1). Catalysed by purine-nucleoside/S-methyl-5'-thioadenosine phosphorylase / adenosine deaminase: yfiH.
* Demethylmenaquinol <=> Menaquinol. Demethylmenaquinol + S-Adenosyl-L-methionine <=> Menaquinol + S-Adenosyl-L-homocysteine (R09736, EC 2.1.1.163). Catalysed by demethylmenaquinone methyltransferase / 2-methoxy-6-polyprenyl-1,4-benzoquinol methylase: ubiE.
* UDP-glucose <=> UDP-glucuronate. UDP-glucose + H2O + 2 NAD+ <=> UDP-glucuronate + 2 NADH + 2 H+ (R00286, EC 1.1.1.22). Catalysed by UDPglucose 6-dehydrogenase: ywqF (RMONA_00920).
* Coproporphyrin III <=> Fe-coproporphyrin III. Fe-coproporphyrin III + 2 H+ <=> Coproporphyrin III + Fe2+ (R11329, EC 4.99.1.9). Catalysed by protoporphyrin/coproporphyrin ferrochelatase: hemH.
* (Z)-But-2-ene-1,2,3-tricarboxylate <=> (2S,3R)-3-Hydroxybutane-1,2,3-tricarboxylate. (2S,3R)-3-Hydroxybutane-1,2,3-tricarboxylate <=> (Z)-But-2-ene-1,2,3-tricarboxylate + H2O (R04425, EC 4.2.1.99). Catalysed by aconitate hydratase A / 2-methylisocitrate dehydratase: acnA.
* L-Leucine <=> 4-Methyl-2-oxopentanoate. L-Leucine + 2-Oxoglutarate <=> 4-Methyl-2-oxopentanoate + L-Glutamate (R01090, EC 2.6.1.42). Catalysed by branched-chain amino acid aminotransferase: ilvE.
* Oxaloacetate <=> L-Aspartate. L-Aspartate + 2-Oxoglutarate <=> Oxaloacetate + L-Glutamate (R00355, EC 2.6.1.1). Catalysed by aspartate aminotransferase: RMONA_02290.
* Glycine <=> 5-Aminolevulinate. Succinyl-CoA + Glycine <=> 5-Aminolevulinate + CoA + CO2 (R00830, EC 2.3.1.37). Catalysed by 5-aminolevulinate synthase: hemA (RMONA_01440).
* Anthraniloyl-CoA <=> 2-Methylquinolin-4-ol. Anthraniloyl-CoA + 2 Malonyl-CoA <=> 2-Methylquinolin-4-ol + 3 CO2 + 3 CoA (R12049, EC 2.3.1.-). Catalysed by acyl carrier protein: acpP (RMONA_00595).
* Adenosine <=> Inosine. Adenosine + H2O <=> Inosine + Ammonia (R01560, EC 3.5.4.4). Catalysed by purine-nucleoside/S-methyl-5'-thioadenosine phosphorylase / adenosine deaminase: yfiH.
* Inosine <=> Hypoxanthine. Inosine + Orthophosphate <=> Hypoxanthine + alpha-D-Ribose 1-phosphate (R01863, EC 2.4.2.1). Catalysed by purine-nucleoside/S-methyl-5'-thioadenosine phosphorylase / adenosine deaminase: yfiH.
* 7,8-Dihydroneopterin 3'-triphosphate <=> 6-Pyruvoyltetrahydropterin. 7,8-Dihydroneopterin 3'-triphosphate <=> 6-Pyruvoyltetrahydropterin + Triphosphate (R04286, EC 4.2.3.12). Catalysed by 6-pyruvoyltetrahydropterin/6-carboxytetrahydropterin synthase: RMONA_03675.
* N-Acetyl-alpha-D-glucosamine 1-phosphate <=> UDP-N-acetyl-alpha-D-glucosamine. UTP + N-Acetyl-alpha-D-glucosamine 1-phosphate <=> Diphosphate + UDP-N-acetyl-alpha-D-glucosamine (R00416, EC 2.7.7.23). Catalysed by UDP-N-acetylglucosamine pyrophosphorylase: glmU (RMONA_04875).
* UDP-N-acetyl-alpha-D-glucosamine <=> UDP-N-acetyl-3-(1-carboxyvinyl)-D-glucosamine. Phosphoenolpyruvate + UDP-N-acetyl-alpha-D-glucosamine <=> UDP-N-acetyl-3-(1-carboxyvinyl)-D-glucosamine + Orthophosphate (R00660, EC 2.5.1.7). Catalysed by UDP-N-acetylglucosamine 1-carboxyvinyltransferase: murA (RMONA_05575).
* UDP-N-acetyl-3-(1-carboxyvinyl)-D-glucosamine <=> UDP-N-acetylmuramate. UDP-N-acetylmuramate + NAD+ <=> UDP-N-acetyl-3-(1-carboxyvinyl)-D-glucosamine + NADH + H+ (R03191, EC 1.3.1.98). Catalysed by UDP-N-acetylmuramate dehydrogenase: murB (RMONA_04015).
* UDP-N-acetyl-3-(1-carboxyvinyl)-D-glucosamine <=> UDP-N-acetylmuramate. UDP-N-acetylmuramate + NADP+ <=> UDP-N-acetyl-3-(1-carboxyvinyl)-D-glucosamine + NADPH + H+ (R03192, EC 1.3.1.98). Catalysed by UDP-N-acetylmuramate dehydrogenase: murB.
* (2R)-3-Sulfolactate <=> 3-Sulfopyruvate. (2R)-3-Sulfolactate + NAD+ <=> 3-Sulfopyruvate + NADH + H+ (R07136, EC 1.1.1.37). Catalysed by malate dehydrogenase: mdh.
* L-Tyrosine <=> 3-(4-Hydroxyphenyl)pyruvate. L-Tyrosine + 2-Oxoglutarate <=> 3-(4-Hydroxyphenyl)pyruvate + L-Glutamate (R00734, EC 2.6.1.1). Catalysed by aspartate aminotransferase: RMONA_02290.
* Dephospho-CoA <=> CoA. ATP + Dephospho-CoA <=> ADP + CoA (R00130, EC 2.7.1.24). Catalysed by dephospho-CoA kinase: coaE (RMONA_03260).
* 1D-myo-Inositol 3-phosphate <=> myo-Inositol. 1D-myo-Inositol 3-phosphate + H2O <=> myo-Inositol + Orthophosphate (R01187, EC 3.1.3.25). Catalysed by myo-inositol-1(or 4)-monophosphatase: suhB (RMONA_03935).
* Dihydrolipoylprotein <=> Lipoylprotein. Dihydrolipoylprotein + NAD+ <=> Lipoylprotein + NADH + H+ (R03815, EC 1.8.1.4). Catalysed by dihydrolipoyl dehydrogenase: lpd, lpd3.
* UDP-alpha-D-galactose <=> UDP-glucose. UDP-glucose <=> UDP-alpha-D-galactose (R00291, EC 5.1.3.2). Catalysed by UDP-glucose 4-epimerase: capD (RMONA_07565).
* 1-Acyl-sn-glycerol 3-phosphate <=> Phosphatidate. Phosphatidate + CoA <=> 1-Acyl-sn-glycerol 3-phosphate + Acyl-CoA (R02241, EC 2.3.1.51). Catalysed by 1-acyl-sn-glycerol-3-phosphate acyltransferase: RMONA_06390.
* dTDP-4-dehydro-beta-L-rhamnose <=> dTDP-L-rhamnose. dTDP-L-rhamnose + NADP+ <=> dTDP-4-dehydro-beta-L-rhamnose + NADPH + H+ (R02777, EC 1.1.1.133). Catalysed by dTDP-4-dehydrorhamnose reductase: rmlD (RMONA_07570).
* UDP-2-acetamido-2,6-dideoxy-beta-L-talose <=> UDP-N-acetyl-beta-L-fucosamine (R10676, EC 5.1.3.28). Catalysed by UDP-N-acetyl-L-fucosamine synthase: wbpI (RMONA_07560).
* Phenylpyruvate <=> L-Phenylalanine. L-Phenylalanine + 2-Oxoglutarate <=> Phenylpyruvate + L-Glutamate (R00694, EC 2.6.1.1). Catalysed by aspartate aminotransferase: RMONA_02290.
* Succinate semialdehyde <=> Succinate. Succinate semialdehyde + NAD+ + H2O <=> Succinate + NADH + H+ (R00713, EC 1.2.1.16). Catalysed by succinate-semialdehyde dehydrogenase / glutarate-semialdehyde dehydrogenase: gabD.
* Succinate semialdehyde <=> Succinate. Succinate semialdehyde + NADP+ + H2O <=> Succinate + NADPH + H+ (R00714, EC 1.2.1.16, 1.2.1.79). Catalysed by succinate-semialdehyde dehydrogenase / glutarate-semialdehyde dehydrogenase: gabD.
* UDP-N-acetyl-alpha-D-glucosamine <=> UDP-N-acetyl-D-mannosamine (R00420, EC 5.1.3.14). Catalysed by UDP-N-acetylglucosamine 2-epimerase (non-hydrolysing): wbpI.
* Ubiquinone + NADH + H+ => Ubiquinol + NAD+. Ubiquinone + NADH + H+ + 4 H+ <=> Ubiquinol + NAD+ + 4 H+ (R11945, EC 7.1.1.2). Catalysed by NADH-quinone oxidoreductase subunit A: ndhC (RMONA_05410); NADH-quinone oxidoreductase subunit B: nuoB (RMONA_05415); NADH-quinone oxidoreductase subunit C: nuoC (RMONA_05420); NADH-quinone oxidoreductase subunit D: nuoD (RMONA_05425); NADH-quinone oxidoreductase subunit E: nqo2 (RMONA_05430); NADH-quinone oxidoreductase subunit F: nuoF (RMONA_02860); NADH-quinone oxidoreductase subunit G: nqo3 (RMONA_01030); NADH-quinone oxidoreductase subunit H: nuoH (RMONA_01025); NADH-quinone oxidoreductase subunit I: nuoI (RMONA_01020); NADH-quinone oxidoreductase subunit J: nuoJ (RMONA_00980); NADH-quinone oxidoreductase subunit K: nuoK (RMONA_00985); NADH-quinone oxidoreductase subunit L: nuoL_1 (RMONA_00990); NADH-quinone oxidoreductase subunit M: ndhD1 (RMONA_00995); NADH-quinone oxidoreductase subunit N: nuoN (RMONA_07150).
* 2-Oxoadipate <=> Glutaryl-CoA. 2-Oxoadipate + CoA + NAD+ <=> Glutaryl-CoA + CO2 + NADH + H+ (R01933, EC 1.2.1.-). Catalysed by dihydrolipoyl dehydrogenase: lpd, lpd3; 2-oxoglutarate dehydrogenase E2 component (dihydrolipoamide succinyltransferase): sucB.
* Malonyl-[acyl-carrier protein] + Hexadecanoyl-[acp] <=> 3-Oxostearoyl-[acp]. Hexadecanoyl-[acp] + Malonyl-[acyl-carrier protein] <=> 3-Oxostearoyl-[acp] + Acyl-carrier protein + CO2 (R07762, EC 2.3.1.179). Catalysed by 3-oxoacyl-[acyl-carrier-protein] synthase II: fabF.
